1952006.0 (lanl/friendlyNets): Glyoxylate and dicarboxylate metabolism
Organism: Lachnospiraceae bacterium UBA2886
3 reactions and 6 genes.
The model file names no subsystems; reactions are grouped by the subsystem or pathway that their identifiers have in BiGG, VMH, KEGG or MetaCyc, so a group may be only a fragment of its pathway.

- Tartrate => H2O + Oxaloacetate in the cytosol. (R,R)-tartrate hydro-lyase (oxaloacetate-forming) (EC 4.2.1.32), encoded by MCX4268194.1 or MCX4268203.1.
- 4-Hydroxy-2-oxoglutarate <=> Glyoxalate + Pyruvate in the cytosol. 4-hydroxy-2-oxoglutarate glyoxylate-lyase (pyruvate-forming) (EC 4.1.3.16, 4.1.3.42), encoded by MCX4267636.1 and MCX4267636.1.
- 2-Phosphoglycolate + H2O => Glycolate + Phosphate in the cytosol. 2-Phosphoglycolate phosphohydrolase (EC 3.1.3.18), encoded by MCX4270242.1 or MCX4270045.1 or MCX4267471.1.

Genes: MCX4268194.1, MCX4268203.1, MCX4267636.1, MCX4270242.1, MCX4270045.1, MCX4267471.1